A KEGG organism pathway
Organism: Synechococcus sp. SynAce01 (Prokaryotes > Bacteria > Cyanobacteriota > Synechococcus)
Genes are placed on KEGG's reference pathway by orthology. The organism may not use every step.

Reaction sequence 1:
(1) L-Serine <=> O-Acetyl-L-serine. L-Serine + Acetyl-CoA <=> O-Acetyl-L-serine + CoA (R00586, EC 2.3.1.30). Catalysed by serine O-acetyltransferase: BM449_07160.
(2) O-Acetyl-L-serine + Hydrogen sulfide => L-Cysteine. O-Acetyl-L-serine + Hydrogen sulfide <=> L-Cysteine + Acetate (R00897, EC 2.5.1.47). Catalysed by cysteine synthase: BM449_01010, BM449_07005, BM449_12070.

Reaction sequence 2 (genes listed for only part of it):
(1) L-Methionine => S-Adenosyl-L-methionine. Orthophosphate + Diphosphate + S-Adenosyl-L-methionine <=> ATP + L-Methionine + H2O (R00177, EC 2.5.1.6). Catalysed by S-adenosylmethionine synthetase: BM449_09030.
(2) S-Adenosyl-L-methionine => S-Adenosylmethioninamine. S-Adenosyl-L-methionine + H+ <=> S-Adenosylmethioninamine + CO2 (R00178, EC 4.1.1.50). Catalysed by S-adenosylmethionine decarboxylase: BM449_08755.
(3) S-Adenosylmethioninamine => 5'-Methylthioadenosine. S-Adenosylmethioninamine + Putrescine <=> 5'-Methylthioadenosine + Spermidine (R01920, EC 2.5.1.16). Catalysed by spermidine synthase: BM449_05205.
(4) 5'-Methylthioadenosine => 5-Methylthio-D-ribose. Reaction R01401. No gene is listed for this step.
(5) 5-Methylthio-D-ribose => S-Methyl-5-thio-D-ribose 1-phosphate. Reaction R04143. No gene is listed for this step.
- Alternative to steps 4-5: 5'-Methylthioadenosine => S-Methyl-5-thio-D-ribose 1-phosphate. 5'-Methylthioadenosine + Orthophosphate <=> Adenine + S-Methyl-5-thio-D-ribose 1-phosphate (R01402, EC 2.4.2.28). Catalysed by 5'-methylthioadenosine phosphorylase: BM449_12590; purine-nucleoside/S-methyl-5'-thioadenosine phosphorylase / adenosine deaminase: BM449_13750.
(6) S-Methyl-5-thio-D-ribose 1-phosphate <=> S-Methyl-5-thio-D-ribulose 1-phosphate (R04420, EC 5.3.1.23). Catalysed by methylthioribose-1-phosphate isomerase: BM449_09470.
(7) S-Methyl-5-thio-D-ribulose 1-phosphate => 2,3-Diketo-5-methylthiopentyl-1-phosphate. S-Methyl-5-thio-D-ribulose 1-phosphate <=> 2,3-Diketo-5-methylthiopentyl-1-phosphate + H2O (R07392, EC 4.2.1.109). Catalysed by methylthioribulose-1-phosphate dehydratase: BM449_04060.
(8) 2,3-Diketo-5-methylthiopentyl-1-phosphate => 2-Hydroxy-3-keto-5-methylthiopentenyl-1-phosphate. Reaction R07393. No gene is listed for this step.
(9) 2-Hydroxy-3-keto-5-methylthiopentenyl-1-phosphate => 1,2-Dihydroxy-5-(methylthio)pent-1-en-3-one. Reaction R07394. No gene is listed for this step.
- Alternative to steps 8-9: 2,3-Diketo-5-methylthiopentyl-1-phosphate => 1,2-Dihydroxy-5-(methylthio)pent-1-en-3-one. 2,3-Diketo-5-methylthiopentyl-1-phosphate + H2O <=> 1,2-Dihydroxy-5-(methylthio)pent-1-en-3-one + Orthophosphate (R07395, EC 3.1.3.77). Catalysed by enolase-phosphatase E1: BM449_04065.
(10) 1,2-Dihydroxy-5-(methylthio)pent-1-en-3-one => 4-Methylthio-2-oxobutanoic acid. 1,2-Dihydroxy-5-(methylthio)pent-1-en-3-one + Oxygen <=> 4-Methylthio-2-oxobutanoic acid + Formate (R07364, EC 1.13.11.54). Catalysed by 1,2-dihydroxy-3-keto-5-methylthiopentene dioxygenase: BM449_03925.
(11) 4-Methylthio-2-oxobutanoic acid => L-Methionine. Reaction R07396 or R12507. No gene is listed for this step.

Reaction sequence 3 (genes listed for only part of it):
(1) L-Aspartate => 4-Phospho-L-aspartate. ATP + L-Aspartate <=> ADP + 4-Phospho-L-aspartate (R00480, EC 2.7.2.4). Catalysed by aspartate kinase: BM449_07285.
(2) 4-Phospho-L-aspartate => L-Aspartate 4-semialdehyde. L-Aspartate 4-semialdehyde + Orthophosphate + NADP+ <=> 4-Phospho-L-aspartate + NADPH + H+ (R02291, EC 1.2.1.11). Catalysed by aspartate-semialdehyde dehydrogenase: BM449_07330.
(3) L-Aspartate 4-semialdehyde <=> L-Homoserine. L-Homoserine + NAD+ <=> L-Aspartate 4-semialdehyde + NADH + H+ (R01773, EC 1.1.1.3). Catalysed by homoserine dehydrogenase: BM449_03240. Alternatively: L-Homoserine + NADP+ <=> L-Aspartate 4-semialdehyde + NADPH + H+ (R01775, EC 1.1.1.3). Catalysed by homoserine dehydrogenase: BM449_03240.
(4) L-Homoserine <=> O-Succinyl-L-homoserine. Succinyl-CoA + L-Homoserine <=> CoA + O-Succinyl-L-homoserine (R01777, EC 2.3.1.46). Catalysed by homoserine O-acetyltransferase/O-succinyltransferase: BM449_04995.
(5) O-Succinyl-L-homoserine => L-Cystathionine. Reaction R03260. No gene is listed for this step.
(6) From the product of step 3: L-Homoserine => O-Phospho-L-homoserine. ATP + L-Homoserine <=> ADP + O-Phospho-L-homoserine (R01771, EC 2.7.1.39). Catalysed by homoserine kinase: BM449_13035.
(7) O-Phospho-L-homoserine => L-Cystathionine. Reaction R13363. No gene is listed for this step.
(8) L-Cystathionine => L-Homocysteine. Reaction R01286. No gene is listed for this step.
(9) L-Homocysteine => L-Methionine. 5-Methyltetrahydrofolate + L-Homocysteine <=> Tetrahydrofolate + L-Methionine (R00946, EC 2.1.1.13). Catalysed by 5-methyltetrahydrofolate--homocysteine methyltransferase: BM449_12730.

Further reactions:
- S-Adenosyl-L-homocysteine => L-Homocysteine. S-Adenosyl-L-homocysteine + H2O <=> Adenosine + L-Homocysteine (R00192, EC 3.13.2.1). Catalysed by adenosylhomocysteinase: BM449_07080.
- 1,2-Dihydroxy-5-(methylthio)pent-1-en-3-one => 3-(Methylthio)propanoate. 1,2-Dihydroxy-5-(methylthio)pent-1-en-3-one + Oxygen <=> 3-(Methylthio)propanoate + Formate + CO (R07363, EC 1.13.11.53). Catalysed by 1,2-dihydroxy-3-keto-5-methylthiopentene dioxygenase: BM449_03925.
- L-Aspartate 4-semialdehyde => L-Homocysteine. Hydrogen sulfide + L-Aspartate 4-semialdehyde + 2 Reduced ferredoxin + 2 H+ <=> L-Homocysteine + H2O + 2 Oxidized ferredoxin (R12505, EC 2.8.1.16). Catalysed by L-aspartate semialdehyde sulfurtransferase ferredoxin: BM449_08065.
- L-Homoserine => O-Acetyl-L-homoserine. Acetyl-CoA + L-Homoserine <=> CoA + O-Acetyl-L-homoserine (R01776, EC 2.3.1.31). Catalysed by homoserine O-acetyltransferase/O-succinyltransferase: BM449_04995.
- 2-Oxobutanoate <=> (S)-2-Aminobutanoate. (S)-2-Aminobutanoate + 2-Oxoglutarate <=> 2-Oxobutanoate + L-Glutamate (R10991, EC 2.6.1.42). Catalysed by branched-chain amino acid aminotransferase: BM449_12725.
- gamma-L-Glutamyl-L-2-aminobutyrate => Ophthalmate. ATP + gamma-L-Glutamyl-L-2-aminobutyrate + Glycine <=> ADP + Orthophosphate + Ophthalmate (R10994, EC 6.3.2.3). Catalysed by glutathione synthase: BM449_06445.
- 3-Sulfino-L-alanine => 3-Sulfinylpyruvate. 3-Sulfino-L-alanine + 2-Oxoglutarate <=> 3-Sulfinylpyruvate + L-Glutamate (R02619, EC 2.6.1.1). Catalysed by aspartate aminotransferase: BM449_03420.
- L-Cysteine <=> Mercaptopyruvate. L-Cysteine + 2-Oxoglutarate <=> Mercaptopyruvate + Glutamate (R00896, EC 2.6.1.1). Catalysed by aspartate aminotransferase: BM449_03420.
- L-Cysteate <=> 3-Sulfopyruvate. L-Cysteate + 2-Oxoglutarate <=> 3-Sulfopyruvate + L-Glutamate (R02433, EC 2.6.1.1). Catalysed by aspartate aminotransferase: BM449_03420.
- 3-Phosphonooxypyruvate <=> 3-Phospho-D-glycerate. 3-Phospho-D-glycerate + NAD+ <=> 3-Phosphonooxypyruvate + NADH + H+ (R01513, EC 1.1.1.95). Catalysed by D-3-phosphoglycerate dehydrogenase / 2-oxoglutarate reductase: BM449_10180.
- O-Phospho-L-serine => L-Cysteine. O-Phospho-L-serine + Hydrogen sulfide <=> L-Cysteine + Orthophosphate (R07274, EC 2.5.1.47). Catalysed by cysteine synthase: BM449_01010, BM449_07005, BM449_12070.

Compounds on the reference map, across all species:
S-Adenosyl-L-methionine; S-Adenosyl-L-homocysteine; Pyruvate; L-Alanine; L-Aspartate; Glutathione; Sulfate; L-Serine; L-Methionine; Sulfite; L-Cysteine; 2-Oxobutanoate; L-Homocysteine; 5'-Methylthioadenosine; 3-Phospho-D-glycerate; L-Homoserine; Hydrogen sulfide; Methanethiol; L-Aspartate 4-semialdehyde; L-Cystine; L-Cysteate; 3-Sulfino-L-alanine; D-Cysteine; Mercaptopyruvate; O-Acetyl-L-serine; O-Phospho-L-serine; O-Acetyl-L-homoserine; O-Phospho-L-homoserine; O-Succinyl-L-homoserine; S-Adenosylmethioninamine; 4-Methylthio-2-oxobutanoic acid; 1-Aminocyclopropane-1-carboxylate; L-Homocystine; Thiocysteine; Dehydroalanine; L-Cystathionine; (S)-2-Aminobutanoate; L-Methionine S-oxide; 4-Phospho-L-aspartate; 5-Methylthio-D-ribose; N-Formylmethionine; 3-Phosphonooxypyruvate; S-Inosyl-L-homocysteine; S-Ribosyl-L-homocysteine; S-Methyl-5-thio-D-ribose 1-phosphate; S-Methyl-5-thio-D-ribulose 1-phosphate; Nicotianamine; Aminoacyl-L-methionine; S-Glutathionyl-L-cysteine; 3-Sulfinylpyruvate; 3-Sulfopyruvate; 3-Mercaptolactate; S-Sulfo-L-cysteine; Ethylene; 3-(Methylthio)propanoate; Sulfur dioxide; 1-Deoxy-D-xylulose 5-phosphate; HSO3-; (S)-3-Sulfolactate; (2R)-3-Sulfolactate; 1,2-Dihydroxy-5-(methylthio)pent-1-en-3-one; 2,3-Diketo-5-methylthiopentyl-1-phosphate; 2-Hydroxy-3-keto-5-methylthiopentenyl-1-phosphate; N-Acyl-L-homoserine lactone; 5'-S-Methyl-5'-thioinosine; gamma-L-Glutamyl-L-2-aminobutyrate; Ophthalmate; S-Methyl-1-thio-D-xylulose 5-phosphate

This pathway is Cysteine and methionine metabolism - Synechococcus sp. SynAce01.
KEGG pathway syny00270
Class: Metabolism > Amino acid metabolism

Cysteine and methionine are sulfur-containing amino acids. Cysteine is synthesized from serine through different pathways in different organism groups. In bacteria and plants, cysteine is converted from serine (via acetylserine) by transfer of hydrogen sulfide. In animals, methionine-derived homocysteine is used as sulfur source and its condensation product with serine (cystathionine) is converted to cysteine. Cysteine is metabolized to pyruvate in multiple routes. Methionine is an essential amino acid, which animals cannot synthesize. In bacteria and plants, methionine is synthesized from aspartate. S-Adenosylmethionine (SAM), synthesized from methionine and ATP, is a methyl group donor in many important transfer reactions including DNA methylation for regulation of gene expression. SAM may also be used to regenerate methionine in the methionine salvage pathway.

Modules complete in this genome:
- Cysteine biosynthesis, serine => cysteine (M00021)

Related pathways:
- Glycolysis / Gluconeogenesis; Alanine, aspartate and glutamate metabolism; Glycine, serine and threonine metabolism; Valine, leucine and isoleucine biosynthesis; Taurine and hypotaurine metabolism; Glutathione metabolism; Pyruvate metabolism; Propanoate metabolism; Pantothenate and CoA biosynthesis; Terpenoid backbone biosynthesis; Sulfur metabolism
